Cardiolipin Biosynthesis CL(i-13:0/i-13:0/i-15:0/i-14:0) (SMP0057376, PW058297)

Organism: Homo sapiens
Category: Disease

Summary
Cardiolipin (CL) is an important component of the inner mitochondrial membrane where it constitutes about 20% of the total lipid composition. It is essential for the optimal function of numerous enzymes that are involved in mitochondrial energy metabolism. (Wikipedia) Cardiolipin biosynthesis occurs mainly in the mitochondria, but there also exists an alternative synthesis route for CDP-diacylglycerol that takes place in the endoplasmic reticulum. This second route may supplement this pathway. All membrane-localized enzymes are coloured dark green in the image. First, dihydroxyacetone phosphate (or glycerone phosphate) from glycolysis is used by the cytosolic enzyme glycerol-3-phosphate dehydrogenase [NAD(+)] to synthesize sn-glycerol 3-phosphate. Second, the mitochondrial outer membrane enzyme glycerol-3-phosphate acyltransferase esterifies an acyl-group to the sn-1 position of sn-glycerol 3-phosphate to form 1-acyl-sn-glycerol 3-phosphate (lysophosphatidic acid or LPA). Third, the enzyme 1-acyl-sn-glycerol-3-phosphate acyltransferase converts LPA into phosphatidic acid (PA or 1,2-diacyl-sn-glycerol 3-phosphate) by esterifying an acyl-group to the sn-2 position of the glycerol backbone. PA is then transferred to the inner mitochondrial membrane to continue cardiolipin synthesis. Fourth, magnesium-dependent phosphatidate cytidylyltransferase catalyzes the conversion of PA into CDP-diacylglycerol. Fifth, CDP-diacylglycerol--glycerol-3-phosphate 3-phosphatidyltransferase synthesizes phosphatidylglycerophosphate (PGP). Sixth, phosphatidylglycerophosphatase and protein-tyrosine phosphatase dephosphorylates PGP to form phosphatidylglycerol (PG). Last, cardiolipin synthase catalyzes the synthesis of cardiolipin by transferring a phosphatidyl group from a second CDP-diacylglycerol to PG. It requires a divalent metal cation cofactor. Newly synthesized cardiolipins undergo remodeling, a process carried out by the enzyme tafazzin. A mutated tafazzin gene disrupts this post-synthetic remodeling and causes Barth syndrome (BTHS), an X-linked human disease (PMID: 16973164). BTHS patients seem to lack acyl specificity and consequently, many potential cardiolipin species can exist (PMID: 16226238).

Proteins
Phosphatidate cytidylyltransferase 2 (CDS2, O95674); Cardiolipin synthase (CRLS1, Q9UJA2); CDP-diacylglycerol--glycerol-3-phosphate 3-phosphatidyltransferase, mitochondrial (PGS1, Q32NB8); Glycerol-3-phosphate acyltransferase 1, mitochondrial (GPAM, Q9HCL2); Glycerol-3-phosphate dehydrogenase [NAD(+)], cytoplasmic (GPD1, P21695); Phosphatidylglycerophosphatase and protein-tyrosine phosphatase 1 (PTPMT1, Q8WUK0); 1-acyl-sn-glycerol-3-phosphate acyltransferase epsilon (AGPAT5, Q9NUQ2)

Metabolites
CDP-DG(i-13:0/i-13:0); CDP-DG(i-15:0/i-14:0); CL(i-13:0/i-13:0/i-15:0/i-14:0); Coenzyme A; Cytidine monophosphate; Cytidine triphosphate; Dihydroxyacetone phosphate; Glycerol 3-phosphate; Hydrogen Ion; Isotridecanoyl-CoA; LPA(i-13:0/0:0); NAD; NADH; PA(i-13:0/i-13:0); PG(i-13:0/i-13:0); PGP(i-13:0/i-13:0); Phosphate; Pyrophosphate; Water

Reactions
1. NADH + Dihydroxyacetone phosphate + Hydrogen Ion => NAD + Glycerol 3-phosphate; catalyst: Glycerol-3-phosphate dehydrogenase [NAD(+)], cytoplasmic (GPD1)
2. Isotridecanoyl-CoA + Glycerol 3-phosphate => Coenzyme A + LPA(i-13:0/0:0); catalyst: Glycerol-3-phosphate acyltransferase 1, mitochondrial (GPAM)
3. LPA(i-13:0/0:0) + Isotridecanoyl-CoA => Coenzyme A + PA(i-13:0/i-13:0); catalyst: 1-acyl-sn-glycerol-3-phosphate acyltransferase epsilon (AGPAT5)
4. Cytidine triphosphate + PA(i-13:0/i-13:0) => CDP-DG(i-13:0/i-13:0) + Pyrophosphate; catalyst: Phosphatidate cytidylyltransferase 2 (CDS2); EC 2.7.7.41
5. CDP-DG(i-13:0/i-13:0) + Glycerol 3-phosphate => Cytidine monophosphate + PGP(i-13:0/i-13:0); catalyst: CDP-diacylglycerol--glycerol-3-phosphate 3-phosphatidyltransferase, mitochondrial (PGS1); EC 2.7.8.5
6. Water + PGP(i-13:0/i-13:0) => Phosphate + PG(i-13:0/i-13:0); catalyst: Phosphatidylglycerophosphatase and protein-tyrosine phosphatase 1 (PTPMT1)
7. CDP-DG(i-15:0/i-14:0) + PG(i-13:0/i-13:0) => Cytidine monophosphate + CL(i-13:0/i-13:0/i-15:0/i-14:0); catalyst: Cardiolipin synthase (CRLS1)

Linked pathways
Glycolysis via Dihydroxyacetone phosphate

References
PMID 16678169, PMID 21173190, PMID 22409430, PMID 18238778, PMID 16460752, PMID 24549054, PMID 7772607, PMID 14702039, PMID 17974005